Pyruvate metabolism in Shewanella baltica
Subsystem of Shewanella_baltica_S5_bc05__testmultiplegenomes_RAST_fbamodel_SEED_model (TheMEMOLab/SalmonMicrobialGenomeAtlas_SMGA), a genome-scale metabolic model of Shewanella baltica. It holds 10 reactions and 11 genes.
The model file names no subsystems; reactions are grouped by the subsystem or pathway that their identifiers have in BiGG, VMH, KEGG or MetaCyc, so a group may be only a fragment of its pathway.

reaction | equation | compartment | EC | gene rule | PMID
phosphate oxaloacetate carboxy lyase adding phosphatephosphoenolpyruvate forming | Phosphate + Oxaloacetate + H+ <-> H2O + CO2 + Phosphoenolpyruvate | cytosol_0 | 4.1.1.31 | Shewanella_baltica_S5_bc05__testmultiplegenomes.RAST.CDS.249 | -
S Lactoylglutathione hydrolase | H2O + (R)-S-Lactoylglutathione -> GSH + H+ + D-Lactate | cytosol_0 | 3.1.2.6 | Shewanella_baltica_S5_bc05__testmultiplegenomes.RAST.CDS.2065 | -
S Lactoylglutathione methylglyoxal lyase isomerizing | (R)-S-Lactoylglutathione <-> GSH + 2-Oxopropanal | cytosol_0 | 4.4.1.5 | Shewanella_baltica_S5_bc05__testmultiplegenomes.RAST.CDS.2119 | -
Lactate NAD plus oxidoreductase | NAD + D-Lactate <-> NADH + Pyruvate + H+ | cytosol_0 | 1.1.1.28 | Shewanella_baltica_S5_bc05__testmultiplegenomes.RAST.CDS.877 | -
ATP:pyruvate,water phosphotransferase | H2O + ATP + Pyruvate -> Phosphate + AMP + Phosphoenolpyruvate + 3 H+ | cytosol_0 | 2.7.9.2 | Shewanella_baltica_S5_bc05__testmultiplegenomes.RAST.CDS.2578 | -
Acetyl-CoA:formate C-acetyltransferase | CoA + Pyruvate -> Acetyl-CoA + Formate | cytosol_0 | 2.3.1.54 | Shewanella_baltica_S5_bc05__testmultiplegenomes.RAST.CDS.2764 | -
acetyl CoA glyoxylate C acetyltransferase thioester hydrolysing carboxymethyl forming | H2O + Acetyl-CoA + Glyoxalate -> CoA + H+ + L-Malate | cytosol_0 | 2.3.3.9, 4.1.3.2 | Shewanella_baltica_S5_bc05__testmultiplegenomes.RAST.CDS.3212 | -
S malate NAD plus oxidoreductase decarboxylating | NAD + L-Malate -> NADH + CO2 + Pyruvate | cytosol_0 | 1.1.1.38, 1.1.1.39 | Shewanella_baltica_S5_bc05__testmultiplegenomes.RAST.CDS.737 | -
(S)-Malate:NADP+ oxidoreductase(oxaloacetate-decarboxylating) | NADP + L-Malate -> NADPH + CO2 + Pyruvate | cytosol_0 | 1.1.1.40 | Shewanella_baltica_S5_bc05__testmultiplegenomes.RAST.CDS.4133 | -
Acetyl phosphate phosphohydrolase | H2O + Acetylphosphate -> Phosphate + Acetate + H+ | cytosol_0 | 3.6.1.7 | Shewanella_baltica_S5_bc05__testmultiplegenomes.RAST.CDS.2486 or Shewanella_baltica_S5_bc05__testmultiplegenomes.RAST.CDS.1986 | -